One subsystem of RA11 (SystemsBioinformatics/pub-data), a genome-scale metabolic model of Pseudomonas putida KT2440: 5 reactions and 4 genes.

1. transaldolase, EC 2.2.1.2
   Sedoheptulose7-phosphate + D-glyceraldehyde 3-phosphate ⇌ D-erythrose 4-phosphate + beta-D-fructofuranose 6-phosphate  (system)
   Genes: PP_2168

2. transketolase;D-fructose 6-phosphate:D-glyceraldehyde-3-phosphate glycolaldehydetransferase, EC 2.2.1.1
   D-erythrose 4-phosphate + D-xylulose 5-phosphate ⇌ beta-D-fructofuranose 6-phosphate + D-glyceraldehyde 3-phosphate  (system)
   Genes: PP_4965

3. sedoheptulose-7-phosphate:D-glyceraldehyde-3-phosphate glycoaldehyde transferase;transketolase, EC 2.2.1.1
   Sedoheptulose7-phosphate + D-glyceraldehyde 3-phosphate ⇌ ribose-5-phosphate + D-xylulose 5-phosphate  (system)
   Genes: PP_4965

4. ribose-5-phosphate isomerase A;ribose 5-phosphate isomerase, EC 5.3.1.6
   ribose-5-phosphate ⇌ D-ribulose 5-phosphate  (system)
   Genes: PP_5150

5. ribulose phosphate 3-epimerase;ribulose-phosphate 3-epimerase;pentose-5-phosphate 3-epimerase, EC 5.1.3.1
   D-ribulose 5-phosphate ⇌ D-xylulose 5-phosphate  (system)
   Genes: PP_0415

Subsystem: pentose phosphate pathway (non-oxidative branch)